Transport in an organism or community that the file does not name
Subsystem of AAA027E14 (celawson87/reverseEcology), a genome-scale metabolic model of an organism or community that the file does not name. It holds 4 reactions and 28 genes.
The model file names no subsystems; reactions are grouped by the subsystem or pathway that their identifiers have in BiGG, VMH, KEGG or MetaCyc, so a group may be only a fragment of its pathway.

- 0.5 O2 [cytosol] + 2 H+ [cytosol] + Menaquinol 8 [cytosol] → H2O [cytosol] + 2 H+ [extracellular] + Menaquinone 8 [cytosol]. cytochrome oxidase bd (menaquinol-8: 2 protons), encoded by AAA027E14_CDS_1582.
- NADH [cytosol] + 4.5 H+ [cytosol] + Ubiquinone-8 [cytosol] ⇌ NAD [cytosol] + 3.5 H+ [extracellular] + Ubiquinol-8 [cytosol]. NADH dehydrogenase (ubiquinone-8 & 3.5 protons) (EC 1.6.5.3), encoded by (AAA027E14_CDS_1504 or AAA027E14_CDS_1553) and (AAA027E14_CDS_1554 or AAA027E14_CDS_1505) and (AAA027E14_CDS_1552 or AAA027E14_CDS_1503) and (AAA027E14_CDS_1556 or AAA027E14_CDS_1507) and AAA027E14_CDS_1035 and (AAA027E14_CDS_1550 or AAA027E14_CDS_1032) and (AAA027E14_CDS_1547 or AAA027E14_CDS_1038) and (AAA027E14_CDS_1551 or AAA027E14_CDS_1502) and (AAA027E14_CDS_1506 or AAA027E14_CDS_1555 or AAA027E14_CDS_1509) and AAA027E14_CDS_232 and AAA027E14_CDS_1033 and (AAA027E14_CDS_1037 or AAA027E14_CDS_1548) and (AAA027E14_CDS_1546 or AAA027E14_CDS_1039) and (AAA027E14_CDS_1549 or AAA027E14_CDS_1036).
- H+ [cytosol] + 2 Cytochrome c3+ [cytosol] + mql7 [cytosol] ⇌ 3 H+ [extracellular] + 2 Cytochrome c2+ [cytosol] + Menaquinone 7 [cytosol]. cytochrome-c reductase (menaquinol 7: 3 protons) (EC 1.10.2.2), encoded by AAA027E14_CDS_1583 and unknown genes.
- 0.5 O2 [cytosol] + 2.5 H+ [cytosol] + Ubiquinol-8 [cytosol] → H2O [cytosol] + 2.5 H+ [extracellular] + Ubiquinone-8 [cytosol]. cytochrome oxidase bo3 (ubiquinol-8: 2.5 protons), encoded by unknown genes and AAA027E14_CDS_1582 and unknown genes.